model_glucose_p_ace_ethanol (bioasp/seed2lp): gamma-butyrobetaine degradation I
Organism: Escherichia coli str. K-12 substr. MG1655
1 reaction.
The model file names no subsystems; reactions are grouped by the subsystem or pathway that their identifiers have in BiGG, VMH, KEGG or MetaCyc, so a group may be only a fragment of its pathway.

Boundary reactions, extracellular space, leaves the system: Gamma-butyrobetaine.